Cardiolipin Biosynthesis CL(18:1(11Z)/18:0/18:1(9Z)/18:1(9Z)) (SMP0028511, PW029388)

Organism: Homo sapiens
Category: Metabolic

Description:
Cardiolipin (CL) is an important component of the inner mitochondrial membrane where it constitutes about 20% of the total lipid composition. It is essential for the optimal function of numerous enzymes that are involved in mitochondrial energy metabolism. (Wikipedia) Cardiolipin biosynthesis occurs mainly in the mitochondria, but there also exists an alternative synthesis route for CDP-diacylglycerol that takes place in the endoplasmic reticulum. This second route may supplement this pathway. All membrane-localized enzymes are coloured dark green in the image. First, dihydroxyacetone phosphate (or glycerone phosphate) from glycolysis is used by the cytosolic enzyme glycerol-3-phosphate dehydrogenase [NAD(+)] to synthesize sn-glycerol 3-phosphate. Second, the mitochondrial outer membrane enzyme glycerol-3-phosphate acyltransferase esterifies an acyl-group to the sn-1 position of sn-glycerol 3-phosphate to form 1-acyl-sn-glycerol 3-phosphate (lysophosphatidic acid or LPA). Third, the enzyme 1-acyl-sn-glycerol-3-phosphate acyltransferase converts LPA into phosphatidic acid (PA or 1,2-diacyl-sn-glycerol 3-phosphate) by esterifying an acyl-group to the sn-2 position of the glycerol backbone. PA is then transferred to the inner mitochondrial membrane to continue cardiolipin synthesis. Fourth, magnesium-dependent phosphatidate cytidylyltransferase catalyzes the conversion of PA into CDP-diacylglycerol. Fifth, CDP-diacylglycerol--glycerol-3-phosphate 3-phosphatidyltransferase synthesizes phosphatidylglycerophosphate (PGP). Sixth, phosphatidylglycerophosphatase and protein-tyrosine phosphatase dephosphorylates PGP to form phosphatidylglycerol (PG). Last, cardiolipin synthase catalyzes the synthesis of cardiolipin by transferring a phosphatidyl group from a second CDP-diacylglycerol to PG. It requires a divalent metal cation cofactor.

Reactions and transport:
1. NADH + Dihydroxyacetone phosphate + Hydrogen Ion => NAD + Glycerol 3-phosphate; catalysed by Glycerol-3-phosphate dehydrogenase [NAD(+)], cytoplasmic (GPD1)
2. Glycerol 3-phosphate + cis-Vaccenoyl-CoA => Coenzyme A + LPA(18:1(11Z)/0:0); catalysed by Glycerol-3-phosphate acyltransferase 1, mitochondrial (GPAM)
3. Stearoyl-CoA + LPA(18:1(11Z)/0:0) => Coenzyme A + PA(18:1(11Z)/18:0); catalysed by 1-acyl-sn-glycerol-3-phosphate acyltransferase epsilon (AGPAT5)
4. Cytidine triphosphate + PA(18:1(11Z)/18:0) => CDP-DG(18:1(11Z)/18:0) + Pyrophosphate; catalysed by Phosphatidate cytidylyltransferase 2 (CDS2); EC 2.7.7.41
5. CDP-DG(18:1(11Z)/18:0) + Glycerol 3-phosphate => Cytidine monophosphate + PGP(18:1(11Z)/18:0); catalysed by CDP-diacylglycerol--glycerol-3-phosphate 3-phosphatidyltransferase, mitochondrial (PGS1); EC 2.7.8.5
6. Water + PGP(18:1(11Z)/18:0) => Phosphate + PG(18:1(11Z)/18:0); catalysed by Phosphatidylglycerophosphatase and protein-tyrosine phosphatase 1 (PTPMT1)
7. CDP-DG(18:1(9Z)/18:1(9Z)) + PG(18:1(11Z)/18:0) => Cytidine monophosphate + CL(18:1(11Z)/18:0/18:1(9Z)/18:1(9Z)); catalysed by Cardiolipin synthase (CRLS1)

Linked pathways:
Glycolysis via Dihydroxyacetone phosphate

Proteins:
Phosphatidate cytidylyltransferase 2 (CDS2, O95674); Cardiolipin synthase (CRLS1, Q9UJA2); CDP-diacylglycerol--glycerol-3-phosphate 3-phosphatidyltransferase, mitochondrial (PGS1, Q32NB8); Glycerol-3-phosphate acyltransferase 1, mitochondrial (GPAM, Q9HCL2); Glycerol-3-phosphate dehydrogenase [NAD(+)], cytoplasmic (GPD1, P21695); Phosphatidylglycerophosphatase and protein-tyrosine phosphatase 1 (PTPMT1, Q8WUK0); 1-acyl-sn-glycerol-3-phosphate acyltransferase epsilon (AGPAT5, Q9NUQ2)

Metabolites:
CDP-DG(18:1(11Z)/18:0); CDP-DG(18:1(9Z)/18:1(9Z)); CL(18:1(11Z)/18:0/18:1(9Z)/18:1(9Z)); Coenzyme A; Cytidine monophosphate; Cytidine triphosphate; Dihydroxyacetone phosphate; Glycerol 3-phosphate; Hydrogen Ion; LPA(18:1(11Z)/0:0); NAD; NADH; PA(18:1(11Z)/18:0); PG(18:1(11Z)/18:0); PGP(18:1(11Z)/18:0); Phosphate; Pyrophosphate; Stearoyl-CoA; Water; cis-Vaccenoyl-CoA

References:
PMID 16678169, PMID 21173190, PMID 22409430, PMID 18238778, PMID 16460752, PMID 24549054, PMID 7772607, PMID 14702039, PMID 17974005